One subsystem of Mada106 (Talon-Jost/SynCom), a genome-scale metabolic model of an organism or community that the file does not name: 24 reactions and 9 genes.

reaction | equation | compartment | EC | gene rule | PMID
Acetyl-CoA:acetyl-CoA C-acetyltransferase | 2 Acetyl-CoA <-> CoA + Acetoacetyl-CoA | cytosol | 2.3.1.16, 2.3.1.9 | gnl_DSMZ_unitig_0_quiver_consensus_106268_105099 or gnl_DSMZ_unitig_0_quiver_consensus_1413812_1412655 or gnl_DSMZ_unitig_0_quiver_consensus_1456255_1457439 or gnl_DSMZ_unitig_0_quiver_consensus_39862_41064 or gnl_DSMZ_unitig_0_quiver_consensus_507328_508515 | -
(S)-3-Hydroxybutanoyl-CoA:NAD+ oxidoreductase | NAD + (S)-3-Hydroxybutyryl-CoA <-> H+ + NADH + Acetoacetyl-CoA | cytosol | 1.1.1.35 | gnl_DSMZ_unitig_0_quiver_consensus_41105_43258 | -
butanoyl-CoA:acetyl-CoA C-butanoyltransferase | Acetyl-CoA + Butyryl-CoA <-> CoA + 3-Oxohexanoyl-CoA | cytosol | 2.3.1.9, 2.3.1.16 | gnl_DSMZ_unitig_0_quiver_consensus_1456255_1457514 or gnl_DSMZ_unitig_0_quiver_consensus_2229361_2230407 | -
(S)-Hydroxyhexanoyl-CoA:NAD+ oxidoreductase | NAD + (S)-Hydroxyhexanoyl-CoA <-> H+ + NADH + 3-Oxohexanoyl-CoA | cytosol | 1.1.1.35 | gnl_DSMZ_unitig_0_quiver_consensus_41105_43258 | -
(S)-3-Hydroxybutanoyl-CoA hydro-lyase | (S)-3-Hydroxybutyryl-CoA <-> H2O + Crotonyl-CoA | cytosol | 4.2.1.55 | gnl_DSMZ_unitig_0_quiver_consensus_875199_875924 | -
(3R)-3-Hydroxybutanoyl-CoA hydro-lyase | (R)-3-Hydroxybutanoyl-CoA <-> H2O + Crotonyl-CoA | cytosol | 4.2.1.55 | gnl_DSMZ_unitig_0_quiver_consensus_875199_875924 | -
rxn03874 | H2O + H+ + Crotonyl-CoA <-> 3-Hydroxybutanoyl-CoA | cytosol | 4.2.1.55 | gnl_DSMZ_unitig_0_quiver_consensus_875199_875924 | -
(S)-3-Hydroxyhexadecanoyl-CoA:NAD+ oxidoreductase | NAD + (S)-3-Hydroxyhexadecanoyl-CoA <-> H+ + NADH + 3-Oxopalmitoyl-CoA | cytosol | 1.1.1.35 | gnl_DSMZ_unitig_0_quiver_consensus_41105_43258 | -
(S)-3-Hydroxydodecanoyl-CoA:NAD+ oxidoreductase | NAD + (S)-3-Hydroxydodecanoyl-CoA <-> H+ + NADH + 3-Oxododecanoyl-CoA | cytosol | 1.1.1.35 | gnl_DSMZ_unitig_0_quiver_consensus_41105_43258 | -
(S)-Hydroxydecanoyl-CoA:NAD+ oxidoreductase | NAD + (S)-Hydroxydecanoyl-CoA <-> H+ + NADH + 3-Oxodecanoyl-CoA | cytosol | 1.1.1.35 | gnl_DSMZ_unitig_0_quiver_consensus_41105_43258 | -
(S)-Hydroxyoctanoyl-CoA:NAD+ oxidoreductase | NAD + (S)-Hydroxyoctanoyl-CoA <-> H+ + NADH + 3-Oxooctanoyl-CoA | cytosol | 1.1.1.35 | gnl_DSMZ_unitig_0_quiver_consensus_41105_43258 | -
3alpha,7alpha,24-trihydroxy-5beta-cholestanoyl-CoA:NAD+ oxidoreductase | NAD + 3alpha,7alpha,24-Trihydroxy-5beta-cholestanoyl-CoA <-> H+ + NADH + 3alpha,7alpha-Dihydroxy-5beta-24-oxocholestanoyl-CoA | cytosol | 1.1.1.35 | gnl_DSMZ_unitig_0_quiver_consensus_41105_43258 | -
3alpha,7alpha,12alpha,24-tetrahydroxy-5beta-cholestanoyl-CoA:NAD+ oxidoreductase | NAD + 3alpha,7alpha,12alpha,24-Tetrahydroxy-5beta-cholestanoyl-CoA <-> H+ + NADH + 3alpha,7alpha,12alpha-Trihydroxy-5beta-24-oxocholestanoyl-CoA | cytosol | 1.1.1.35 | gnl_DSMZ_unitig_0_quiver_consensus_41105_43258 | -
3alpha,7alpha,12alpha,24-tetrahydroxy-5beta-cholestanoyl-CoA:NAD+ oxidoreductase | NAD + (24R,25R)-3alpha,7alpha,12alpha,24-Tetrahydroxy-5beta-cholestan-26- oyl-CoA <-> H+ + NADH + 3alpha,7alpha,12alpha-Trihydroxy-5beta-24-oxocholestanoyl-CoA | cytosol | 1.1.1.35 | gnl_DSMZ_unitig_0_quiver_consensus_41105_43258 | -
(3S)-3-Hydroxyacyl-CoA:NAD+ oxidoreductase | NAD + (Hydroxymethylphenyl)succinyl-CoA <-> H+ + NADH + Benzoylsuccinyl-CoA | cytosol | 1.1.1.35 | gnl_DSMZ_unitig_0_quiver_consensus_41105_43258 | -
(S)-3-hydroxyacyl-CoA:NAD+ oxidoreductase | H+ + NADH + 3-Oxoadipyl-CoA -> NAD + (3S)-3-Hydroxyadipyl-CoA | cytosol | 1.1.1.35 | gnl_DSMZ_unitig_0_quiver_consensus_41105_43258 | -
(3S)-3-Hydroxyacyl-CoA:NAD+ oxidoreductase | NAD + (S)-3-Hydroxyacyl-CoA <-> H+ + NADH + 3-Oxoacyl-CoA | cytosol | 1.1.1.35 | gnl_DSMZ_unitig_0_quiver_consensus_41105_43258 | -
(S)-3-Hydroxytetradecanoyl-CoA:NAD+ oxidoreductase | H+ + NADH + 3-Oxotetradecanoyl-CoA -> NAD + (S)-3-Hydroxytetradecanoyl-CoA | cytosol | 1.1.1.35 | gnl_DSMZ_unitig_0_quiver_consensus_41105_43258 | -
rxn07680 | NAD + 3-Hydroxy-OPC8-CoA <-> H+ + NADH + 3-Oxo-OPC8-CoA | cytosol | 1.1.1.35 | gnl_DSMZ_unitig_0_quiver_consensus_41105_43258 | -
rxn07684 | NAD + 3-Hydroxy-OPC6-CoA <-> H+ + NADH + 3-Oxo-OPC6-CoA | cytosol | 1.1.1.35 | gnl_DSMZ_unitig_0_quiver_consensus_41105_43258 | -
rxn07688 | NAD + 3-Hydroxy-OPC4-CoA <-> H+ + NADH + 3-Oxo-OPC4-CoA | cytosol | 1.1.1.35 | gnl_DSMZ_unitig_0_quiver_consensus_41105_43258 | -
3-hydroxy-5-methylhex-4-enoyl-CoA:NAD+ oxidoreductase | NAD + 3-Hydroxy-5-methylhex-4-enoyl-CoA <-> H+ + NADH + 5-Methyl-3-oxo-4-hexenoyl-CoA | cytosol | 1.1.1.35 | gnl_DSMZ_unitig_0_quiver_consensus_41105_43258 | -
3-hydroxyacyl-CoA dehydrogenase (3-oxooctadecanoyl-CoA) | NAD + (S)-3-Hydroxyoctadecanoyl-CoA -> H+ + NADH + 3-Oxostearoyl-CoA | cytosol | 1.1.1.35 | gnl_DSMZ_unitig_0_quiver_consensus_41105_43258 | -
3-Hydroxy-2-methylpropanoate:NAD+ oxidoreductase | NAD + (2R)-3-hydroxy-2-methylpropanoate <-> H+ + NADH + (2S)-2-methyl-3-oxopropanoate | cytosol | 1.1.1.35 | gnl_DSMZ_unitig_0_quiver_consensus_41105_43258 | -

Subsystem: pyruvate fermentation to butanol II (engineered)